oleate beta-oxidation in an organism or community that the file does not name
Subsystem of Faecimonas_intestinavium_corn_gapFilled_adapted (ParkinsonLab/Chicken_microbiome), a genome-scale metabolic model of an organism or community that the file does not name. It holds 33 reactions and 1 gene.

1. Butanoate:CoA ligase (AMP-forming) (rxn00873_c0), EC 6.2.1.2, 6.2.1.3
   ATP + CoA + Butyrate → PPi + H+ + AMP + Butyryl-CoA  (cytosol)
   Genes: k141_289_4450_6138

2. Palmitate:CoA ligase (AMP-forming) (rxn00947_c0), EC 6.2.1.2, 6.2.1.3
   ATP + CoA + Palmitate → PPi + H+ + AMP + Palmitoyl-CoA  (cytosol)
   Genes: k141_289_4450_6138

3. FACOAL140(ISO) (rxn05247_c0), EC 6.2.1.2, 6.2.1.3
   ATP + CoA + fa1 → PPi + AMP + fa1coa  (cytosol)
   Genes: k141_289_4450_6138

4. FACOAL150(anteiso) (rxn05248_c0), EC 6.2.1.2, 6.2.1.3
   ATP + CoA + fa4 → PPi + AMP + fa4coa  (cytosol)
   Genes: k141_289_4450_6138

5. FACOAL150(ISO) (rxn05249_c0), EC 6.2.1.2, 6.2.1.3
   ATP + CoA + fa3 → PPi + AMP + fa3coa  (cytosol)
   Genes: k141_289_4450_6138

6. FACOAL160(ISO) (rxn05250_c0), EC 6.2.1.2, 6.2.1.3
   ATP + CoA + fa6 → PPi + AMP + fa6coa  (cytosol)
   Genes: k141_289_4450_6138

7. FACOAL170(anteiso) (rxn05251_c0), EC 6.2.1.2, 6.2.1.3
   ATP + CoA + fa12 → PPi + AMP + fa12coa  (cytosol)
   Genes: k141_289_4450_6138

8. FACOAL170(ISO) (rxn05252_c0), EC 6.2.1.2, 6.2.1.3
   ATP + CoA + fa11 → PPi + AMP + fa11coa  (cytosol)
   Genes: k141_289_4450_6138

9. acyl-coenzyme A ligase (rxn05736_c0), EC 6.2.1.2, 6.2.1.3
   ATP + CoA + Myristic acid → PPi + H+ + AMP + Myristoyl-CoA  (cytosol)
   Genes: k141_289_4450_6138

10. fatty-acid-CoA ligase (decanoate transport via vectoral Co-A coupling) (rxn08448_c0), EC 6.2.1.2, 6.2.1.3
   ATP [cytosol] + CoA [cytosol] + H+ [extracellular space] + Decanoate [extracellular space] → PPi [cytosol] + 2 H+ [cytosol] + AMP [cytosol] + Decanoyl-CoA [cytosol]
   Genes: k141_289_4450_6138

11. fatty-acid-CoA ligase (dodecanoate transport via vectoral Co-A coupling) (rxn08449_c0), EC 6.2.1.2, 6.2.1.3
   ATP [cytosol] + CoA [cytosol] + H+ [extracellular space] + ddca [extracellular space] → PPi [cytosol] + 2 H+ [cytosol] + AMP [cytosol] + Lauroyl-CoA [cytosol]
   Genes: k141_289_4450_6138

12. fatty-acid-CoA ligase (tetradecanoate transport via vectoral Co-A coupling) (rxn08450_c0), EC 6.2.1.2, 6.2.1.3
   ATP [cytosol] + CoA [cytosol] + H+ [extracellular space] + Myristic acid [extracellular space] → PPi [cytosol] + 2 H+ [cytosol] + AMP [cytosol] + Myristoyl-CoA [cytosol]
   Genes: k141_289_4450_6138

13. fatty-acid-CoA ligase (tetradecenoate transport via vectoral Co-A coupling) (rxn08451_c0), EC 6.2.1.2, 6.2.1.3
   ATP [cytosol] + CoA [cytosol] + H+ [extracellular space] + tetradecenoate [extracellular space] → PPi [cytosol] + H+ [cytosol] + AMP [cytosol] + Tetradecenoyl-CoA [cytosol]
   Genes: k141_289_4450_6138

14. fatty-acid-CoA ligase (hexadecanoate transport via vectoral Co-A coupling) (rxn08452_c0), EC 6.2.1.2, 6.2.1.3
   ATP [cytosol] + CoA [cytosol] + H+ [extracellular space] + Palmitate [extracellular space] → PPi [cytosol] + 2 H+ [cytosol] + AMP [cytosol] + Palmitoyl-CoA [cytosol]
   Genes: k141_289_4450_6138

15. fatty-acid-CoA ligase (hexadecenoate transport via vectoral Co-A coupling) (rxn08453_c0), EC 6.2.1.2, 6.2.1.3
   ATP [cytosol] + CoA [cytosol] + H+ [extracellular space] + hexadecenoate [extracellular space] → PPi [cytosol] + H+ [cytosol] + AMP [cytosol] + Hexadecenoyl-CoA [cytosol]
   Genes: k141_289_4450_6138

16. fatty-acid-CoA ligase (octadecanoate transport via vectoral Co-A coupling) (rxn08454_c0), EC 6.2.1.2, 6.2.1.3
   ATP [cytosol] + CoA [cytosol] + H+ [extracellular space] + ocdca [extracellular space] → PPi [cytosol] + 2 H+ [cytosol] + AMP [cytosol] + strcoa [cytosol]
   Genes: k141_289_4450_6138

17. fatty-acid-CoA ligase (octadecenoate transport via vectoral Co-A coupling) (rxn08455_c0), EC 6.2.1.2, 6.2.1.3
   ATP [cytosol] + CoA [cytosol] + H+ [extracellular space] + octadecenoate [extracellular space] → PPi [cytosol] + H+ [cytosol] + AMP [cytosol] + Octadecenoyl-CoA [cytosol]
   Genes: k141_289_4450_6138

18. fatty-acid-CoA ligase (hexanoate transport via vectoral Co-A coupling) (rxn08456_c0), EC 6.2.1.2, 6.2.1.3
   ATP [cytosol] + CoA [cytosol] + H+ [extracellular space] + Hexanoate [extracellular space] → PPi [cytosol] + 2 H+ [cytosol] + AMP [cytosol] + Hexanoyl-CoA [cytosol]
   Genes: k141_289_4450_6138

19. fatty-acid-CoA ligase (octanoate transport via vectoral Co-A coupling) (rxn08457_c0), EC 6.2.1.2, 6.2.1.3
   ATP [cytosol] + CoA [cytosol] + H+ [extracellular space] + octanoate [extracellular space] → PPi [cytosol] + 2 H+ [cytosol] + AMP [cytosol] + Octanoyl-CoA [cytosol]
   Genes: k141_289_4450_6138

20. octanoyl-CoA ligase (rxn09444_c0), EC 6.2.1.2, 6.2.1.3
   ATP + CoA + octanoate → PPi + H+ + AMP + Octanoyl-CoA  (cytosol)
   Genes: k141_289_4450_6138

21. fatty-acid--CoA ligase (octadecynoate) (rxn09447_c0), EC 6.2.1.2, 6.2.1.3
   ATP + CoA + octadecynoate → PPi + AMP + Octadecynoyl-CoA  (cytosol)
   Genes: k141_289_4450_6138

22. acyl-coenzyme A ligase (rxn09449_c0), EC 6.2.1.2, 6.2.1.3
   ATP + CoA + ocdca → PPi + H+ + AMP + strcoa  (cytosol)
   Genes: k141_289_4450_6138

23. acyl-coenzyme A ligase (rxn09452_c0), EC 6.2.1.2, 6.2.1.3
   ATP + CoA + ddca → PPi + H+ + AMP + Lauroyl-CoA  (cytosol)
   Genes: k141_289_4450_6138

24. fatty-acid--CoA ligase (decanoate), peroxisomal (rxn09453_c0), EC 6.2.1.2, 6.2.1.3
   ATP + CoA + Decanoate → PPi + H+ + AMP + Decanoyl-CoA  (cytosol)
   Genes: k141_289_4450_6138

25. fatty-acid--CoA ligase (Iso-C16:1) (rxn10019_c0), EC 6.2.1.2, 6.2.1.3
   ATP + CoA + Fatty acid (Iso-C16:1) ⇌ PPi + H+ + AMP + Iso-C16:1 CoA  (cytosol)
   Genes: k141_289_4450_6138

26. fatty-acid--CoA ligase (anteiso-C17:1) (rxn10020_c0), EC 6.2.1.2, 6.2.1.3
   ATP + CoA + Fatty acid (Anteiso-C17:1) ⇌ PPi + H+ + AMP + Anteiso-C17:1 CoA  (cytosol)
   Genes: k141_289_4450_6138

27. fatty-acid--CoA ligase (Iso-C17:1) (rxn10021_c0), EC 6.2.1.2, 6.2.1.3
   ATP + CoA + Fatty acid (Iso-C17:1) ⇌ PPi + H+ + AMP + Iso-C17:1 CoA  (cytosol)
   Genes: k141_289_4450_6138

28. fatty-acid--CoA ligase (Iso-C14:0) (rxn10404_c0), EC 6.2.1.2, 6.2.1.3
   ATP + CoA + fa1 → PPi + AMP + Iso-C14:0 CoA  (cytosol)
   Genes: k141_289_4450_6138

29. fatty-acid--CoA ligase (anteiso-C15:0) (rxn10405_c0), EC 6.2.1.2, 6.2.1.3
   ATP + CoA + fa4 → PPi + AMP + Anteiso-C15:0 CoA  (cytosol)
   Genes: k141_289_4450_6138

30. fatty-acid--CoA ligase (Iso-C15:0) (rxn10406_c0), EC 6.2.1.2, 6.2.1.3
   ATP + CoA + fa3 → PPi + AMP + Iso-C15:0 CoA  (cytosol)
   Genes: k141_289_4450_6138

31. fatty-acid--CoA ligase (Iso-C16:0) (rxn10407_c0), EC 6.2.1.2, 6.2.1.3
   ATP + CoA + fa6 → PPi + AMP + Iso-C16:0 CoA  (cytosol)
   Genes: k141_289_4450_6138

32. fatty-acid--CoA ligase (Iso-C17:0) (rxn10409_c0), EC 6.2.1.2, 6.2.1.3
   ATP + CoA + fa11 → PPi + AMP + Iso-C17:0 CoA  (cytosol)
   Genes: k141_289_4450_6138

33. acyl coa transferase (c18:1(c9)) (rxn12282_c0), EC 6.2.1.2, 6.2.1.3
   ATP + CoA + Oleate → PPi + H+ + AMP + cis-octadec-9-enoyl-coa  (cytosol)
   Genes: k141_289_4450_6138